Gut microbiome atlas model msp_0182: Glyoxylate and dicarboxylate metabolism
Organism: Firmicutes bacterium CAG:424 (metagenomic species pangenome msp_0182)
7 reactions.
The model file names no subsystems; reactions are grouped by the subsystem or pathway that their identifiers have in BiGG, VMH, KEGG or MetaCyc, so a group may be only a fragment of its pathway.

1. 4-Hydroxy-2-oxoglutarate glyoxylate-lyase (rxn00328), EC 4.1.3.16, 4.1.1.3, 4.1.2.14
   4-Hydroxy-2-oxoglutarate -> Pyruvate + Glyoxalate  (cytosol)

2. Glycolate:NADP+ oxidoreductase (rxn00324), EC 1.1.1.79, 1.1.1.26
   NADPH + Glyoxalate + H+ -> NADP + Glycolate  (cytosol)

3. (S)-2-Hydroxy-acid:oxygen 2-oxidoreductase (rxn00333), EC 1.1.3.15
   O2 + Glycolate -> H2O2 + Glyoxalate  (cytosol)

4. Formate:NAD+ oxidoreductase (rxn00371), EC 1.2.1.2
   NAD + Formate -> NADH + CO2  (cytosol)

5. glycolaldehyde:NAD+ oxidoreductase (rxn00979), EC 1.2.1.21
   H2O + NAD + Glycolaldehyde -> NADH + 2 H+ + Glycolate  (cytosol)

6. 2-Phosphoglycolate phosphohydrolase (rxn00980), EC 3.1.3.18
   H2O + 2-Phosphoglycolate -> Phosphate + H+ + Glycolate  (cytosol)

7. L-Glutamate:ferredoxin oxidoreductase (transaminating) (rxn12822), EC 1.4.7.1
   2-Oxoglutarate + L-Glutamine + 2 H+ + 2 Reducedferredoxin -> 2 L-Glutamate + 2 Oxidizedferredoxin  (cytosol)